# Cardiolipin Biosynthesis CL(i-14:0/i-17:0/i-15:0/i-12:0) (SMP0063396, PW064355)

Organism: Homo sapiens
Category: Disease

## Reactions
1. NADH + Dihydroxyacetone phosphate + Hydrogen Ion => NAD + Glycerol 3-phosphate; enzyme: Glycerol-3-phosphate dehydrogenase [NAD(+)], cytoplasmic (GPD1)
2. Isotetradecanoyl-CoA + Glycerol 3-phosphate => Coenzyme A + LPA(i-14:0/0:0); enzyme: Glycerol-3-phosphate acyltransferase 1, mitochondrial (GPAM)
3. LPA(i-14:0/0:0) + Isoheptadecanoyl-CoA => Coenzyme A + PA(i-14:0/i-17:0); enzyme: 1-acyl-sn-glycerol-3-phosphate acyltransferase epsilon (AGPAT5)
4. Cytidine triphosphate + PA(i-14:0/i-17:0) => CDP-DG(i-14:0/i-17:0) + Pyrophosphate; enzyme: Phosphatidate cytidylyltransferase 2 (CDS2); EC 2.7.7.41
5. CDP-DG(i-14:0/i-17:0) + Glycerol 3-phosphate => Cytidine monophosphate + PGP(i-14:0/i-17:0); enzyme: CDP-diacylglycerol--glycerol-3-phosphate 3-phosphatidyltransferase, mitochondrial (PGS1); EC 2.7.8.5
6. PGP(i-14:0/i-17:0) + Water => PG(i-14:0/i-17:0) + Phosphate; enzyme: Phosphatidylglycerophosphatase and protein-tyrosine phosphatase 1 (PTPMT1)
7. PG(i-14:0/i-17:0) + CDP-DG(i-15:0/i-12:0) => Cytidine monophosphate + CL(i-14:0/i-17:0/i-15:0/i-12:0); enzyme: Cardiolipin synthase (CRLS1)

## Linked pathways
Glycolysis via Dihydroxyacetone phosphate

## Proteins
Phosphatidate cytidylyltransferase 2 (CDS2, O95674); Cardiolipin synthase (CRLS1, Q9UJA2); CDP-diacylglycerol--glycerol-3-phosphate 3-phosphatidyltransferase, mitochondrial (PGS1, Q32NB8); Glycerol-3-phosphate acyltransferase 1, mitochondrial (GPAM, Q9HCL2); Glycerol-3-phosphate dehydrogenase [NAD(+)], cytoplasmic (GPD1, P21695); Phosphatidylglycerophosphatase and protein-tyrosine phosphatase 1 (PTPMT1, Q8WUK0); 1-acyl-sn-glycerol-3-phosphate acyltransferase epsilon (AGPAT5, Q9NUQ2)

## Metabolites
CDP-DG(i-14:0/i-17:0); CDP-DG(i-15:0/i-12:0); CL(i-14:0/i-17:0/i-15:0/i-12:0); Coenzyme A; Cytidine monophosphate; Cytidine triphosphate; Dihydroxyacetone phosphate; Glycerol 3-phosphate; Hydrogen Ion; Isoheptadecanoyl-CoA; Isotetradecanoyl-CoA; LPA(i-14:0/0:0); NAD; NADH; PA(i-14:0/i-17:0); PG(i-14:0/i-17:0); PGP(i-14:0/i-17:0); Phosphate; Pyrophosphate; Water

## Description
Cardiolipin (CL) is an important component of the inner mitochondrial membrane where it constitutes about 20% of the total lipid composition. It is essential for the optimal function of numerous enzymes that are involved in mitochondrial energy metabolism. (Wikipedia) Cardiolipin biosynthesis occurs mainly in the mitochondria, but there also exists an alternative synthesis route for CDP-diacylglycerol that takes place in the endoplasmic reticulum. This second route may supplement this pathway. All membrane-localized enzymes are coloured dark green in the image. First, dihydroxyacetone phosphate (or glycerone phosphate) from glycolysis is used by the cytosolic enzyme glycerol-3-phosphate dehydrogenase [NAD(+)] to synthesize sn-glycerol 3-phosphate. Second, the mitochondrial outer membrane enzyme glycerol-3-phosphate acyltransferase esterifies an acyl-group to the sn-1 position of sn-glycerol 3-phosphate to form 1-acyl-sn-glycerol 3-phosphate (lysophosphatidic acid or LPA). Third, the enzyme 1-acyl-sn-glycerol-3-phosphate acyltransferase converts LPA into phosphatidic acid (PA or 1,2-diacyl-sn-glycerol 3-phosphate) by esterifying an acyl-group to the sn-2 position of the glycerol backbone. PA is then transferred to the inner mitochondrial membrane to continue cardiolipin synthesis. Fourth, magnesium-dependent phosphatidate cytidylyltransferase catalyzes the conversion of PA into CDP-diacylglycerol. Fifth, CDP-diacylglycerol--glycerol-3-phosphate 3-phosphatidyltransferase synthesizes phosphatidylglycerophosphate (PGP). Sixth, phosphatidylglycerophosphatase and protein-tyrosine phosphatase dephosphorylates PGP to form phosphatidylglycerol (PG). Last, cardiolipin synthase catalyzes the synthesis of cardiolipin by transferring a phosphatidyl group from a second CDP-diacylglycerol to PG. It requires a divalent metal cation cofactor. Newly synthesized cardiolipins undergo remodeling, a process carried out by the enzyme tafazzin. A mutated tafazzin gene disrupts this post-synthetic remodeling and causes Barth syndrome (BTHS), an X-linked human disease (PMID: 16973164). BTHS patients seem to lack acyl specificity and consequently, many potential cardiolipin species can exist (PMID: 16226238).

## References
PMID 16678169, PMID 21173190, PMID 22409430, PMID 18238778, PMID 16460752, PMID 24549054, PMID 7772607, PMID 14702039, PMID 17974005